AGORA2 Vibrio parahaemolyticus AN 5034: Glycerophospholipid metabolism (part 2 of 2)
Organism: Vibrio parahaemolyticus AN 5034
196 reactions and 81 genes.

reaction | equation | compartment | EC | gene rule | PMID
DASYNI14: isotetradecanoyl-phosphatidate cytidylyltransferase | CTP + H+ + 1,2-diisotetradecanoyl-sn-glycerol 3-phosphate (12-methyl-tridecanoyl, iso-C14) -> CDP-1,2-diisotetradecanoylglycerol (12-methyl-tridecanoyl, iso-C14) + Diphosphate | cytosol | 2.7.7.41 | WP_005480977.1 or VIPARAN5034_RS03185 | -
PGSAI14: isotetradecanoyl-CDPdiacylglycerolsn-glycerol-3-phosphate 3-phosphatidyltransferase | CDP-1,2-diisotetradecanoylglycerol (12-methyl-tridecanoyl, iso-C14) + Glycerol 3-phosphate -> CMP + H+ + Phosphatidylglycerophosphate (12-methyltridecanoyl, iso-C14) | cytosol | 2.7.8.5 | VIPARAN5034_RS07585 or WP_005489398.1 | -
PGPPI14: isotetradecanoyl-Phosphatidylglycerophosphate phosphohydrolase | H2O + Phosphatidylglycerophosphate (12-methyltridecanoyl, iso-C14) -> Phosphatidylglycerol (12-methyltridecanoyl, iso-C14) + phosphate | cytosol | 3.1.3.27 | (WP_005482983.1 or VIPARAN5034_RS01100) or (WP_005459943.1 or VIPARAN5034_RS22100) | -
PSSAI14: isotetradecanoyl-CDPdiacylglycerol-serine O-phosphatidyltransferase | CDP-1,2-diisotetradecanoylglycerol (12-methyl-tridecanoyl, iso-C14) + L-serine -> CMP + H+ + Phosphatidylserine (12-methyl-tridecanoyl, iso-C14) | cytosol | 2.7.8.8 | VIPARAN5034_RS05500 | -
PSDI14: isotetradecanoyl-phosphatidylserine decarboxylase | H+ + Phosphatidylserine (12-methyl-tridecanoyl, iso-C14) -> CO2 + Phosphatidylethanolamine (12-methyl-tridecanoyl, iso-C14) | cytosol | 4.1.1.65 | VIPARAN5034_RS02290 | -
G3PATI15: isopentadecanoyl-glycerol-3-phosphate O-acyltransferase | Glycerol 3-phosphate + H+ + fa3coa,Iso-C15:0 CoA Isopentadecanoyl-CoA -> 1-isopentadecanoyl-sn-glycerol 3-phosphate (13-methyl-tetradecanoyl, iso-C15) + CoA | cytosol | 2.3.1.15 | (WP_005479185.1 or VIPARAN5034_RS16190) or (VIPARAN5034_RS09515 and VIPARAN5034_RS16845) | -
ACOAAGPATI15: isopentadecanoyl-1-acylglycerol-3-phosphate O-acyltransferase | 1-isopentadecanoyl-sn-glycerol 3-phosphate (13-methyl-tetradecanoyl, iso-C15) + fa3coa,Iso-C15:0 CoA Isopentadecanoyl-CoA -> CoA + H+ + 1,2-diisopentadecanoyl-sn-glycerol 3-phosphate (13-methyl-tetradecanoyl, iso-C15) | cytosol | 2.3.1.51 | WP_005456914.1 or VIPARAN5034_RS10825 or WP_005455109.1 or WP_005460571.1 or VIPARAN5034_RS16020 or VIPARAN5034_RS19090 | -
DASYNI15: isopentadecanoyl-phosphatidate cytidylyltransferase | CTP + H+ + 1,2-diisopentadecanoyl-sn-glycerol 3-phosphate (13-methyl-tetradecanoyl, iso-C15) -> CDP-1,2-diisopentadecanoylglycerol (13-methyl-tetradecanoyl, iso-C15) + Diphosphate | cytosol | 2.7.7.41 | WP_005480977.1 or VIPARAN5034_RS03185 | -
PGSAI15: isopentadecanoyl-CDPdiacylglycerolsn-glycerol-3-phosphate 3-phosphatidyltransferase | CDP-1,2-diisopentadecanoylglycerol (13-methyl-tetradecanoyl, iso-C15) + Glycerol 3-phosphate -> CMP + H+ + Phosphatidylglycerophosphate (13-methyltetradecanoyl, iso-C15) | cytosol | 2.7.8.5 | WP_005489398.1 or VIPARAN5034_RS07585 | -
PGPPI15: isopentadecanoyl-Phosphatidylglycerophosphate phosphohydrolase | H2O + Phosphatidylglycerophosphate (13-methyltetradecanoyl, iso-C15) -> Phosphatidylglycerol (13-methyltetradecanoyl, iso-C15) + phosphate | cytosol | 3.1.3.27 | (VIPARAN5034_RS01100 or WP_005482983.1) or (WP_005459943.1 or VIPARAN5034_RS22100) | -
PSSAI15: isopentadecanoyl-CDPdiacylglycerol-serine O-phosphatidyltransferase | CDP-1,2-diisopentadecanoylglycerol (13-methyl-tetradecanoyl, iso-C15) + L-serine -> CMP + H+ + Phosphatidylserine (13-methyl-tetradecanoyl, iso-C15) | cytosol | 2.7.8.8 | VIPARAN5034_RS05500 | -
PSDI15: isopentadecanoyl-phosphatidylserine decarboxylase | H+ + Phosphatidylserine (13-methyl-tetradecanoyl, iso-C15) -> CO2 + Phosphatidylethanolamine (13-methyl-tetradecanoyl, iso-C15) | cytosol | 4.1.1.65 | VIPARAN5034_RS02290 | -
G3PATI16: isohexadecanoyl-glycerol-3-phosphate O-acyltransferase | Glycerol 3-phosphate + H+ + fa6coa,Iso-C16:0 CoA Isohexadecanoyl-CoA -> 1-isohexadecanoyl-sn-glycerol 3-phosphate (14-methyl-pentadecanoyl, iso-C16) + CoA | cytosol | 2.3.1.15 | (WP_005479185.1 or VIPARAN5034_RS16190) or (VIPARAN5034_RS09515 and VIPARAN5034_RS16845) | -
ACOAAGPATI16: isohexadecanoyl-1-acylglycerol-3-phosphate O-acyltransferase | 1-isohexadecanoyl-sn-glycerol 3-phosphate (14-methyl-pentadecanoyl, iso-C16) + fa6coa,Iso-C16:0 CoA Isohexadecanoyl-CoA -> CoA + H+ + 1,2-diisohexadecanoyl-sn-glycerol 3-phosphate (14-methyl-pentadecanoyl, iso-C16) | cytosol | 2.3.1.51 | VIPARAN5034_RS19090 or VIPARAN5034_RS16020 or WP_005455109.1 or WP_005460571.1 or VIPARAN5034_RS10825 or WP_005456914.1 | -
DASYNI16: isohexadecanoyl-phosphatidate cytidylyltransferase | CTP + H+ + 1,2-diisohexadecanoyl-sn-glycerol 3-phosphate (14-methyl-pentadecanoyl, iso-C16) -> CDP-1,2-diisohexadecanoylglycerol (14-methyl-pentadecanoyl, iso-C16) + Diphosphate | cytosol | 2.7.7.41 | VIPARAN5034_RS03185 or WP_005480977.1 | -
PGSAI16: isohexadecanoyl-CDPdiacylglycerolsn-glycerol-3-phosphate 3-phosphatidyltransferase | CDP-1,2-diisohexadecanoylglycerol (14-methyl-pentadecanoyl, iso-C16) + Glycerol 3-phosphate -> CMP + H+ + Phosphatidylglycerophosphate (14-methylpentadecanoyl, iso-C16) | cytosol | 2.7.8.5 | VIPARAN5034_RS07585 or WP_005489398.1 | -
PGPPI16: isohexadecanoyl-Phosphatidylglycerophosphate phosphohydrolase | H2O + Phosphatidylglycerophosphate (14-methylpentadecanoyl, iso-C16) -> Phosphatidylglycerol (14-methylpentadecanoyl, iso-C16) + phosphate | cytosol | 3.1.3.27 | (VIPARAN5034_RS01100 or WP_005482983.1) or (VIPARAN5034_RS22100 or WP_005459943.1) | -
PSSAI16: isohexadecanoyl-CDPdiacylglycerol-serine O-phosphatidyltransferase | CDP-1,2-diisohexadecanoylglycerol (14-methyl-pentadecanoyl, iso-C16) + L-serine -> CMP + H+ + Phosphatidylserine (14-methyl-pentadecanoyl, iso-C16) | cytosol | 2.7.8.8 | VIPARAN5034_RS05500 | -
PSDI16: isohexadecanoyl-phosphatidylserine decarboxylase | H+ + Phosphatidylserine (14-methyl-pentadecanoyl, iso-C16) -> CO2 + Phosphatidylethanolamine (14-methyl-pentadecanoyl, iso-C16) | cytosol | 4.1.1.65 | VIPARAN5034_RS02290 | -
G3PATI17: isoheptadecanoyl-glycerol-3-phosphate O-acyltransferase | Glycerol 3-phosphate + fa11coa, Iso-C17:0 CoA Isoheptadecanoyl-CoA -> 1-isoheptadecanoyl-sn-glycerol 3-phosphate (15-methyl-hexadecanoyl, iso-C17) + CoA | cytosol | 2.3.1.15 | (VIPARAN5034_RS16190 or WP_005479185.1) or (VIPARAN5034_RS09515 and VIPARAN5034_RS16845) | -
ACOAAGPATI17: isoheptadecanoyl-1-acylglycerol-3-phosphate O-acyltransferase | 1-isoheptadecanoyl-sn-glycerol 3-phosphate (15-methyl-hexadecanoyl, iso-C17) + fa11coa, Iso-C17:0 CoA Isoheptadecanoyl-CoA -> CoA + 1,2-diisoheptadecanoyl-sn-glycerol 3-phosphate (15-methyl-hexadecanoyl, iso-C17) | cytosol | 2.3.1.51 | VIPARAN5034_RS10825 or WP_005455109.1 or WP_005460571.1 or WP_005456914.1 or VIPARAN5034_RS19090 or VIPARAN5034_RS16020 | -
DASYNI17: isoheptadecanoyl-phosphatidate cytidylyltransferase | CTP + H+ + 1,2-diisoheptadecanoyl-sn-glycerol 3-phosphate (15-methyl-hexadecanoyl, iso-C17) -> CDP-1,2-diisoheptadecanoylglycerol (15-methyl-hexadecanoyl, iso-C17) + Diphosphate | cytosol | 2.7.7.41 | VIPARAN5034_RS03185 or WP_005480977.1 | -
PGSAI17: isoheptadecanoyl-CDPdiacylglycerolsn-glycerol-3-phosphate 3-phosphatidyltransferase | CDP-1,2-diisoheptadecanoylglycerol (15-methyl-hexadecanoyl, iso-C17) + Glycerol 3-phosphate -> CMP + H+ + Phosphatidylglycerophosphate (15-methyl-hexadecanoyl, iso-C17) | cytosol | 2.7.8.5 | WP_005489398.1 or VIPARAN5034_RS07585 | -
PGPPI17: isoheptadecanoyl-Phosphatidylglycerophosphate phosphohydrolase | H2O + Phosphatidylglycerophosphate (15-methyl-hexadecanoyl, iso-C17) -> Phosphatidylglycerol (15-methyl-hexadecanoyl, iso-C17) + phosphate | cytosol | 3.1.3.27 | (VIPARAN5034_RS01100 or WP_005482983.1) or (WP_005459943.1 or VIPARAN5034_RS22100) | -
PSSAI17: isoheptadecanoyl-CDPdiacylglycerol-serine O-phosphatidyltransferase | CDP-1,2-diisoheptadecanoylglycerol (15-methyl-hexadecanoyl, iso-C17) + L-serine -> CMP + H+ + Phosphatidylserine (15-methyl-hexadecanoyl, iso-C17) | cytosol | 2.7.8.8 | VIPARAN5034_RS05500 | -
PSDI17: isoheptadecanoyl-phosphatidylserine decarboxylase | H+ + Phosphatidylserine (15-methyl-hexadecanoyl, iso-C17) -> CO2 + Phosphatidylethanolamine (15-methyl-hexadecanoyl, iso-C17) | cytosol | 4.1.1.65 | VIPARAN5034_RS02290 | -
G3PD1: Glycerol-3-Phosphate Dehydrogenase (NAD) | Glycerol 3-phosphate + NAD+ <-> Dihydroxyacetone phosphate + H+ + NADH | cytosol | 1.1.1.94 | VIPARAN5034_RS02250 or VIPARAN5034_RS02250 | -
ALKP: Alkaline Phosphatase | Dihydroxyacetone phosphate + H2O -> glycerone + phosphate | cytosol | 3.1.3.1 | VIPARAN5034_RS05975 or VIPARAN5034_RS20915 or WP_005482618.1 or WP_005462598.1 or VIPARAN5034_RS18265 or WP_005463736.1 or WP_005479531.1 or VIPARAN5034_RS13450 | -
GPOAT: Acyl-CoA:glycerone-phosphate O-acyltransferase | Acyl coenzyme A + Dihydroxyacetone phosphate <-> 1-acylglycerone 3-phosphate(2-) + CoA + H+ | cytosol | - | WP_005464332.1 or VIPARAN5034_RS17215 | -
G3PD2: glycerol-3-phosphate dehydrogenase (NADP) | Glycerol 3-phosphate + NADP+ -> Dihydroxyacetone phosphate + H+ + NADPH | cytosol | 1.1.1.94 | VIPARAN5034_RS02250 or VIPARAN5034_RS02250 | -
G3PD5: glycerol-3-phosphate dehydrogenase (ubiquinone-8) | Glycerol 3-phosphate + Ubiquinone-8 -> Dihydroxyacetone phosphate + Ubiquinol-8 | cytosol | 1.1.99.5 | WP_005456665.1 | -
G3PD6: glycerol-3-phosphate dehydrogenase (menaquinone-8) | Glycerol 3-phosphate + Menaquinone 8 -> Dihydroxyacetone phosphate + Menaquinol 8 | cytosol | 1.1.99.5 | VIPARAN5034_RS02825 | -
G3PD7: glycerol-3-phosphate dehydrogenase (demethylmenaquinone-8) | 2-Demethylmenaquinone 8 + Glycerol 3-phosphate -> 2-Demethylmenaquinol 8 + Dihydroxyacetone phosphate | cytosol | 1.1.99.5 | VIPARAN5034_RS02825 | -
G3PD8i: glycerol 3 phosphate dehydrogenase FAD irreversible | FAD + Glycerol 3-phosphate -> Dihydroxyacetone phosphate + FADH2 | cytosol | - | VIPARAN5034_RS02825 or WP_005456665.1 | -
PSSA140: Phosphatidylserine syntase (n-C14:0) | CDP-1,2-ditetradecanoylglycerol + L-serine -> CMP + H+ + phosphatidylserine (ditetradecanoyl, n-C14:0) | cytosol | 2.7.8.8 | VIPARAN5034_RS05500 | -
PSD140: Phosphatidylserine decarboxylase (n-C14:0) | H+ + phosphatidylserine (ditetradecanoyl, n-C14:0) -> CO2 + phosphatidylethanolamine (ditetradecanoyl, n-C14:0) | cytosol | 4.1.1.65 | VIPARAN5034_RS02290 | -
ALAAH: N-Acyl-L-amino-acid amidohydrolase | N-Acyl-L-amino acid + H2O <-> R total + H+ + L-2-Amino acid | cytosol | - | WP_005457682.1 | -
CHCOAL: 6-carboxyhexanoate-CoA ligase | ATP + CoA + Pimelate -> AMP + Pimeloyl-CoA + Diphosphate | cytosol | 6.2.1.14 | - | -
CTPF6PT: CTP:D-fructose-6-phosphate 1-phosphotransferase | CTP + D-Fructose 6-phosphate <-> CDP + D-Fructose 1,6-bisphosphate + H+ | cytosol | - | VIPARAN5034_RS12900 or WP_005490196.1 | -
DAGK120: diacylglycerol kinase (n-C12:0) | 1,2-Diacyl-sn-glycerol (didodecanoyl, n-C12:0) + ATP -> ADP + H+ + 1,2-didodecanoyl-sn-glycerol 3-phosphate | cytosol | 2.7.1.107 | WP_005477143.1 or VIPARAN5034_RS19240 or VIPARAN5034_RS08415 or WP_005463392.1 or WP_005489604.1 | -
DAGK140: diacylglycerol kinase (n-C14:0) | 1,2-Diacyl-sn-glycerol (ditetradecanoyl, n-C14:0) + ATP -> ADP + H+ + 1,2-ditetradecanoyl-sn-glycerol 3-phosphate | cytosol | 2.7.1.107 | WP_005489604.1 or VIPARAN5034_RS08415 or WP_005463392.1 or VIPARAN5034_RS19240 or WP_005477143.1 | -
DAGK141: diacylglycerol kinase (n-C14:1) | 1,2-Diacyl-sn-glycerol (ditetradec-7-enoyl, n-C14:1) + ATP -> ADP + H+ + 1,2-ditetradec-7-enoyl-sn-glycerol 3-phosphate | cytosol | 2.7.1.107 | VIPARAN5034_RS08415 or WP_005463392.1 or WP_005489604.1 or VIPARAN5034_RS19240 or WP_005477143.1 | -
DAGK160: diacylglycerol kinase (n-C16:0) | 1,2-Diacyl-sn-glycerol (dihexadecanoyl, n-C16:0) + ATP -> ADP + H+ + 1,2-dihexadecanoyl-sn-glycerol 3-phosphate | cytosol | 2.7.1.107 | VIPARAN5034_RS08415 or WP_005463392.1 or WP_005489604.1 or WP_005477143.1 or VIPARAN5034_RS19240 | -
DAGK161: diacylglycerol kinase (n-C16:1) | 1,2-Diacyl-sn-glycerol (dihexadec-9-enoyl, n-C16:1) + ATP -> ADP + H+ + 1,2-dihexadec-9-enoyl-sn-glycerol 3-phosphate | cytosol | 2.7.1.107 | WP_005463392.1 or VIPARAN5034_RS08415 or WP_005489604.1 or VIPARAN5034_RS19240 or WP_005477143.1 | -
DAGK180: diacylglycerol kinase (n-C18:0) | 1,2-Diacyl-sn-glycerol (dioctadecanoyl, n-C18:0) + ATP -> ADP + H+ + 1,2-dioctadecanoyl-sn-glycerol 3-phosphate | cytosol | 2.7.1.107 | VIPARAN5034_RS19240 or WP_005477143.1 or WP_005489604.1 or VIPARAN5034_RS08415 or WP_005463392.1 | -
DAGK181: diacylglycerol kinase (n-C18:1) | 1,2-Diacyl-sn-glycerol (dioctadec-11-enoyl, n-C18:1) + ATP -> ADP + H+ + 1,2-dioctadec-11-enoyl-sn-glycerol 3-phosphate | cytosol | 2.7.1.107 | WP_005489604.1 or WP_005463392.1 or VIPARAN5034_RS08415 or WP_005477143.1 or VIPARAN5034_RS19240 | -
EPCTX: Ethanolamine-Phosphate Cytidylyltransferase | (2-Aminoethyl)phosphonate + CTP + H+ -> CMP-2-aminoethylphosphonate + Diphosphate | cytosol | 2.7.7.14 | VIPARAN5034_RS23505 | -
GPDDA1: Glycerophosphodiester Phosphodiesterase (Glycerophosphocholine) | sn-Glycero-3-phosphocholine + H2O -> Choline + Glycerol 3-phosphate + H+ | cytosol | 3.1.4.2, 3.1.4.46 | VIPARAN5034_RS02850 or WP_005482305.1 or WP_005454833.1 or VIPARAN5034_RS22215 or WP_005459332.1 | -
CHOLDH: Choline dehydrogenase (NADP) | Choline + NADP+ <-> betaine aldehyde + H+ + NADPH | cytosol | - | VIPARAN5034_RS05915 or VIPARAN5034_RS13650 or WP_005479913.1 or WP_005477400.1 or VIPARAN5034_RS11875 or WP_005483569.1 or WP_005454895.1 or WP_005482586.1 | -
HMR_0634: Phosphatidylcholine:Sterol O-Acyltransferase | cholesterol + Phosphatidylcholine -> lysophosphatidylcholine + cholesterol ester | cytosol | 2.3.1.43 | WP_005460056.1 or VIPARAN5034_RS04295 | -
LPCHOL23AM: Lysolecithin 2,3-acylmutase | 2-Acyl-Sn-Glycero-3-Phosphocholine <-> lysophosphatidylcholine | cytosol | - | VIPARAN5034_RS14620 or WP_005481562.1 | -
IAHDGK: anteisoheptadecanoyl-Diacylglycerol kinase | 1,2-Dianteisoheptadecanoyl-sn-glycerol + ATP -> ADP + H+ + 1,2-dianteisoheptadecanoyl-sn-glycerol 3-phosphate (14-methyl-hexadecanoyl, anteiso-C17) | cytosol | 2.7.1.107 | WP_005477143.1 or VIPARAN5034_RS19240 or WP_005489604.1 or WP_005463392.1 or VIPARAN5034_RS08415 | -
IAPDGK: anteisopentadecanoyl-Diacylglycerol kinase | 1,2-Dianteisopentadecanoyl-sn-glycerol + ATP -> ADP + H+ + 1,2-dianteisopentadecanoyl-sn-glycerol 3-phosphate (12-methyl-tetradecanoyl, anteiso-C15) | cytosol | 2.7.1.107 | WP_005477143.1 or VIPARAN5034_RS19240 or WP_005463392.1 or VIPARAN5034_RS08415 or WP_005489604.1 | -
IHDGK: isoheptadecanoyl-Diacylglycerol kinase | 1,2-Diisoheptadecanoyl-sn-glycerol + ATP -> ADP + H+ + 1,2-diisoheptadecanoyl-sn-glycerol 3-phosphate (15-methyl-hexadecanoyl, iso-C17) | cytosol | 2.7.1.107 | WP_005489604.1 or VIPARAN5034_RS08415 or WP_005463392.1 or WP_005477143.1 or VIPARAN5034_RS19240 | -
IHXDGK: isohexadecanoyl-Diacylglycerol kinase | 1,2-Diisohexadecanoyl-sn-glycerol + ATP -> ADP + H+ + 1,2-diisohexadecanoyl-sn-glycerol 3-phosphate (14-methyl-pentadecanoyl, iso-C16) | cytosol | 2.7.1.107 | WP_005489604.1 or VIPARAN5034_RS08415 or WP_005463392.1 or VIPARAN5034_RS19240 or WP_005477143.1 | -
IPDGK: isopentadecanoyl-Diacylglycerol kinase | 1,2-Diisopentadecanoyl-sn-glycerol + ATP -> ADP + H+ + 1,2-diisopentadecanoyl-sn-glycerol 3-phosphate (13-methyl-tetradecanoyl, iso-C15) | cytosol | 2.7.1.107 | VIPARAN5034_RS19240 or WP_005477143.1 or WP_005489604.1 or WP_005463392.1 or VIPARAN5034_RS08415 | -
ITDGK: isotetradecanoyl-Diacylglycerol kinase | 1,2-Diisotetradecanoyl-sn-glycerol + ATP -> ADP + H+ + 1,2-diisotetradecanoyl-sn-glycerol 3-phosphate (12-methyl-tridecanoyl, iso-C14) | cytosol | 2.7.1.107 | WP_005489604.1 or WP_005463392.1 or VIPARAN5034_RS08415 or VIPARAN5034_RS19240 or WP_005477143.1 | -
LPLIPAL1E120: Lysophospholipase L1 (2-acylglycerophosphoethanolamine, n-C12:0) | 1-Acyl-sn-glycero-3-phosphoethanolamine (n-C12:0) + H2O -> laurate + sn-Glycero-3-phosphoethanolamine + H+ | cytosol | 3.1.1.5 | VIPARAN5034_RS09645 or WP_005459120.1 | -
GPDDA2: Glycerophosphodiester phosphodiesterase (Glycerophosphoethanolamine) | sn-Glycero-3-phosphoethanolamine + H2O -> Ethanolamine + Glycerol 3-phosphate + H+ | cytosol | 3.1.4.46 | WP_005459332.1 or VIPARAN5034_RS22215 or WP_005454833.1 or WP_005482305.1 or VIPARAN5034_RS02850 | -
LPLIPAL1E140: Lysophospholipase L1 (2-acylglycerophosphoethanolamine, n-C14:0) | 1-Acyl-sn-glycero-3-phosphoethanolamine (n-C14:0) + H2O -> sn-Glycero-3-phosphoethanolamine + H+ + tetradecanoate (n-C14:0) | cytosol | 3.1.1.5 | VIPARAN5034_RS09645 or WP_005459120.1 | -
LPLIPAL1E141: Lysophospholipase L1 (2-acylglycerophosphoethanolamine, n-C14:1) | 1-Acyl-sn-glycero-3-phosphoethanolamine (n-C14:1) + H2O -> sn-Glycero-3-phosphoethanolamine + H+ + tetradecenoate (n-C14:1) | cytosol | 3.1.1.5 | WP_005459120.1 or VIPARAN5034_RS09645 | -
LPLIPAL1E160: Lysophospholipase L1 (2-acylglycerophosphoethanolamine, n-C16:0) | 1-Acyl-sn-glycero-3-phosphoethanolamine (n-C16:0) + H2O -> sn-Glycero-3-phosphoethanolamine + H+ + Hexadecanoate (n-C16:0) | cytosol | 3.1.1.5 | VIPARAN5034_RS09645 or WP_005459120.1 | -
LPLIPAL1E161: Lysophospholipase L1 (2-acylglycerophosphoethanolamine, n-C16:1) | 1-Acyl-sn-glycero-3-phosphoethanolamine (n-C16:1) + H2O -> sn-Glycero-3-phosphoethanolamine + H+ + Hexadecenoate (n-C16:1) | cytosol | 3.1.1.5 | WP_005459120.1 or VIPARAN5034_RS09645 | -
LPLIPAL1E180: Lysophospholipase L1 (2-acylglycerophosphoethanolamine, n-C18:0) | 1-Acyl-sn-glycero-3-phosphoethanolamine (n-C18:0) + H2O -> sn-Glycero-3-phosphoethanolamine + H+ + octadecanoate (n-C18:0) | cytosol | 3.1.1.5 | WP_005459120.1 or VIPARAN5034_RS09645 | -
LPLIPAL1E181: Lysophospholipase L1 (2-acylglycerophosphoethanolamine, n-C18:1) | 1-Acyl-sn-glycero-3-phosphoethanolamine (n-C18:1) + H2O -> sn-Glycero-3-phosphoethanolamine + H+ + octadecenoate (n-C18:1) | cytosol | 3.1.1.5 | WP_005459120.1 or VIPARAN5034_RS09645 | -
LPLIPAL1G120: Lysophospholipase L1 (2-acylglycerophosphoglycerol, n-C12:0) | 1-Acyl-sn-glycero-3-phosphoglycerol (n-C12:0) + H2O -> laurate + Glycerophosphoglycerol + H+ | cytosol | 3.1.1.5 | WP_005459120.1 or VIPARAN5034_RS09645 | -
GPDDA4: Glycerophosphodiester phosphodiesterase (Glycerophosphoglycerol) | Glycerophosphoglycerol + H2O -> Glycerol 3-phosphate + Glycerol + H+ | cytosol | 3.1.4.46 | WP_005459332.1 or WP_005454833.1 or VIPARAN5034_RS22215 or WP_005482305.1 or VIPARAN5034_RS02850 | -
LPLIPAL1G140: Lysophospholipase L1 (2-acylglycerophosphoglycerol, n-C14:0) | 1-Acyl-sn-glycero-3-phosphoglycerol (n-C14:0) + H2O -> Glycerophosphoglycerol + H+ + tetradecanoate (n-C14:0) | cytosol | 3.1.1.5 | WP_005459120.1 or VIPARAN5034_RS09645 | -
LPLIPAL1G141: Lysophospholipase L1 (2-acylglycerophosphoglycerol, n-C14:1) | 1-Acyl-sn-glycero-3-phosphoglycerol (n-C14:1) + H2O -> Glycerophosphoglycerol + H+ + tetradecenoate (n-C14:1) | cytosol | 3.1.1.5 | VIPARAN5034_RS09645 or WP_005459120.1 | -
LPLIPAL1G160: Lysophospholipase L1 (2-acylglycerophosphoglycerol, n-C16:0) | 1-Acyl-sn-glycero-3-phosphoglycerol (n-C16:0) + H2O -> Glycerophosphoglycerol + H+ + Hexadecanoate (n-C16:0) | cytosol | 3.1.1.5 | VIPARAN5034_RS09645 or WP_005459120.1 | -
LPLIPAL1G161: Lysophospholipase L1 (2-acylglycerophosphoglycerol, n-C16:1) | 1-Acyl-sn-glycero-3-phosphoglycerol (n-C16:1) + H2O -> Glycerophosphoglycerol + H+ + Hexadecenoate (n-C16:1) | cytosol | 3.1.1.5 | VIPARAN5034_RS09645 or WP_005459120.1 | -
LPLIPAL1G180: Lysophospholipase L1 (2-acylglycerophosphoglycerol, n-C18:0) | 1-Acyl-sn-glycero-3-phosphoglycerol (n-C18:0) + H2O -> Glycerophosphoglycerol + H+ + octadecanoate (n-C18:0) | cytosol | 3.1.1.5 | VIPARAN5034_RS09645 or WP_005459120.1 | -
LPLIPAL1G181: Lysophospholipase L1 (2-acylglycerophosphoglycerol, n-C18:1) | 1-Acyl-sn-glycero-3-phosphoglycerol (n-C18:1) + H2O -> Glycerophosphoglycerol + H+ + octadecenoate (n-C18:1) | cytosol | 3.1.1.5 | VIPARAN5034_RS09645 or WP_005459120.1 | -
LPLIPAL2A120: Lysophospholipase L2 (2-acylglycerophosphotidate, n-C12:0) | 2-dodecanoyl-sn-glycerol 3-phosphate + H2O -> laurate + Glycerol 3-phosphate + 2 H+ | cytosol | 3.1.1.5 | WP_005459120.1 or VIPARAN5034_RS09645 | -
LPLIPAL2A140: Lysophospholipase L2 (2-acylglycerophosphotidate, n-C14:0) | 2-tetradecanoyl-sn-glycerol 3-phosphate + H2O -> Glycerol 3-phosphate + 2 H+ + tetradecanoate (n-C14:0) | cytosol | 3.1.1.5 | VIPARAN5034_RS09645 or WP_005459120.1 | -
LPLIPAL2A141: Lysophospholipase L2 (2-acylglycerophosphotidate, n-C14:1) | 2-tetradec-7-enoyl-sn-glycerol 3-phosphate + H2O -> Glycerol 3-phosphate + 2 H+ + tetradecenoate (n-C14:1) | cytosol | 3.1.1.5 | VIPARAN5034_RS09645 or WP_005459120.1 | -
LPLIPAL2A160: Lysophospholipase L2 (2-acylglycerophosphotidate, n-C16:0) | 2-hexadecanoyl-sn-glycerol 3-phosphate + H2O -> Glycerol 3-phosphate + 2 H+ + Hexadecanoate (n-C16:0) | cytosol | 3.1.1.5 | WP_005459120.1 or VIPARAN5034_RS09645 | -
LPLIPAL2A161: Lysophospholipase L2 (2-acylglycerophosphotidate, n-C16:1) | 2-hexadec-9-enoyl-sn-glycerol 3-phosphate + H2O -> Glycerol 3-phosphate + 2 H+ + Hexadecenoate (n-C16:1) | cytosol | 3.1.1.5 | WP_005459120.1 or VIPARAN5034_RS09645 | -
LPLIPAL2A180: Lysophospholipase L2 (2-acylglycerophosphotidate, n-C18:0) | 2-octadecanoyl-sn-glycerol 3-phosphate + H2O -> Glycerol 3-phosphate + 2 H+ + octadecanoate (n-C18:0) | cytosol | 3.1.1.5 | WP_005459120.1 or VIPARAN5034_RS09645 | -
LPLIPAL2A181: Lysophospholipase L2 (2-acylglycerophosphotidate, n-C18:1) | 2-octadec-11-enoyl-sn-glycerol 3-phosphate + H2O -> Glycerol 3-phosphate + 2 H+ + octadecenoate (n-C18:1) | cytosol | 3.1.1.5 | WP_005459120.1 or VIPARAN5034_RS09645 | -
LPLIPAL2E120: Lysophospholipase L2 (2-acylglycerophosphoethanolamine, n-C12:0) | 2-Acyl-sn-glycero-3-phosphoethanolamine (n-C12:0) + H2O -> laurate + sn-Glycero-3-phosphoethanolamine + H+ | cytosol | 3.1.1.5 | VIPARAN5034_RS09645 or WP_005459120.1 | -
LPLIPAL2E140: Lysophospholipase L2 (2-acylglycerophosphoethanolamine, n-C14:0) | 2-Acyl-sn-glycero-3-phosphoethanolamine (n-C14:0) + H2O -> sn-Glycero-3-phosphoethanolamine + H+ + tetradecanoate (n-C14:0) | cytosol | 3.1.1.5 | WP_005459120.1 or VIPARAN5034_RS09645 | -
LPLIPAL2E141: Lysophospholipase L2 (2-acylglycerophosphoethanolamine, n-C14:1) | 2-Acyl-sn-glycero-3-phosphoethanolamine (n-C14:1) + H2O -> sn-Glycero-3-phosphoethanolamine + H+ + tetradecenoate (n-C14:1) | cytosol | 3.1.1.5 | VIPARAN5034_RS09645 or WP_005459120.1 | -
LPLIPAL2E160: Lysophospholipase L2 (2-acylglycerophosphoethanolamine, n-C16:0) | 2-Acyl-sn-glycero-3-phosphoethanolamine (n-C16:0) + H2O -> sn-Glycero-3-phosphoethanolamine + H+ + Hexadecanoate (n-C16:0) | cytosol | 3.1.1.5 | WP_005459120.1 or VIPARAN5034_RS09645 | -
LPLIPAL2E161: Lysophospholipase L2 (2-acylglycerophosphoethanolamine, n-C16:1) | 2-Acyl-sn-glycero-3-phosphoethanolamine (n-C16:1) + H2O -> sn-Glycero-3-phosphoethanolamine + H+ + Hexadecenoate (n-C16:1) | cytosol | 3.1.1.5 | WP_005459120.1 or VIPARAN5034_RS09645 | -
LPLIPAL2E180: Lysophospholipase L2 (2-acylglycerophosphoethanolamine, n-C18:0) | 2-Acyl-sn-glycero-3-phosphoethanolamine (n-C18:0) + H2O -> sn-Glycero-3-phosphoethanolamine + H+ + octadecanoate (n-C18:0) | cytosol | 3.1.1.5 | VIPARAN5034_RS09645 or WP_005459120.1 | -
LPLIPAL2E181: Lysophospholipase L2 (2-acylglycerophosphoethanolamine, n-C18:1) | 2-Acyl-sn-glycero-3-phosphoethanolamine (n-C18:1) + H2O -> sn-Glycero-3-phosphoethanolamine + H+ + octadecenoate (n-C18:1) | cytosol | 3.1.1.5 | WP_005459120.1 or VIPARAN5034_RS09645 | -
LPLIPAL2G120: Lysophospholipase L2 (2-acylglycerophosphoglycerol, n-C12:0) | 2-Acyl-sn-glycero-3-phosphoglycerol (n-C12:0) + H2O -> laurate + Glycerophosphoglycerol + H+ | cytosol | 3.1.1.5 | WP_005459120.1 or VIPARAN5034_RS09645 | -
LPLIPAL2G140: Lysophospholipase L2 (2-acylglycerophosphoglycerol, n-C14:0) | 2-Acyl-sn-glycero-3-phosphoglycerol (n-C14:0) + H2O -> Glycerophosphoglycerol + H+ + tetradecanoate (n-C14:0) | cytosol | 3.1.1.5 | WP_005459120.1 or VIPARAN5034_RS09645 | -
LPLIPAL2G141: Lysophospholipase L2 (2-acylglycerophosphoglycerol, n-C14:1) | 2-Acyl-sn-glycero-3-phosphoglycerol (n-C14:1) + H2O -> Glycerophosphoglycerol + H+ + tetradecenoate (n-C14:1) | cytosol | 3.1.1.5 | VIPARAN5034_RS09645 or WP_005459120.1 | -
LPLIPAL2G160: Lysophospholipase L2 (2-acylglycerophosphoglycerol, n-C16:0) | 2-Acyl-sn-glycero-3-phosphoglycerol (n-C16:0) + H2O -> Glycerophosphoglycerol + H+ + Hexadecanoate (n-C16:0) | cytosol | 3.1.1.5 | VIPARAN5034_RS09645 or WP_005459120.1 | -
LPLIPAL2G161: Lysophospholipase L2 (2-acylglycerophosphoglycerol, n-C16:1) | 2-Acyl-sn-glycero-3-phosphoglycerol (n-C16:1) + H2O -> Glycerophosphoglycerol + H+ + Hexadecenoate (n-C16:1) | cytosol | 3.1.1.5 | VIPARAN5034_RS09645 or WP_005459120.1 | -
LPLIPAL2G180: Lysophospholipase L2 (2-acylglycerophosphoglycerol, n-C18:0) | 2-Acyl-sn-glycero-3-phosphoglycerol (n-C18:0) + H2O -> Glycerophosphoglycerol + H+ + octadecanoate (n-C18:0) | cytosol | 3.1.1.5 | VIPARAN5034_RS09645 or WP_005459120.1 | -
LPLIPAL2G181: Lysophospholipase L2 (2-acylglycerophosphoglycerol, n-C18:1) | 2-Acyl-sn-glycero-3-phosphoglycerol (n-C18:1) + H2O -> Glycerophosphoglycerol + H+ + octadecenoate (n-C18:1) | cytosol | 3.1.1.5 | WP_005459120.1 or VIPARAN5034_RS09645 | -
MEAPCT: CTP:N-methylethanolamine-phosphate cytidylyltransferase | N-methylethanolaminium phosphate(1-) + CTP + H+ <-> CDP-N-methylethanolamine + Diphosphate | cytosol | - | VIPARAN5034_RS11360 or WP_005454982.1 or VIPARAN5034_RS14105 or WP_005478544.1 | -
SERPEAPH: Serine-phosphoethanolamine ethanolaminephosphohydrolase | H2O + Serine phosphoethanolamine <-> O-phosphonatoethanaminium(1-) + H+ + L-serine | cytosol | - | VIPARAN5034_RS15200 or WP_005479000.1 | -
PETHCT: Phosphoethanolamine Cytidyltransferase | CTP + O-phosphonatoethanaminium(1-) + H+ -> CDP-ethanolamine(1-) + Diphosphate | cytosol | 2.7.7.14 | VIPARAN5034_RS23505 | -
AGLPET: Alkyl Acylglycerol Phosphoethanolamine Transferase | 1-alkyl 2-acylglycerol + CDP-ethanolamine(1-) + H+ -> 1-alkyl 2-acylglycerol 3-phosphoethanolamine + CMP + H2O | cytosol | - | VIPARAN5034_RS10715 or WP_005458164.1 | -